Cardiolipin Biosynthesis CL(12:0/i-12:0/22:0/i-24:0) (SMP0192823)

Organism: Homo sapiens
Category: Metabolite Pathway / Metabolic

Description:
Cardiolipin (CL) is an important component of the inner mitochondrial membrane where it constitutes about 20% of the total lipid composition. It is essential for the optimal function of numerous enzymes that are involved in mitochondrial energy metabolism (Wikipedia). Cardiolipin biosynthesis occurs mainly in the mitochondria, but there also exists an alternative synthesis route for CDP-diacylglycerol that takes place in the endoplasmic reticulum. This second route may supplement this pathway. All membrane-localized enzymes are coloured dark green in the image. First, dihydroxyacetone phosphate (or glycerone phosphate) from glycolysis is used by the cytosolic enzyme glycerol-3-phosphate dehydrogenase [NAD(+)] to synthesize sn-glycerol 3-phosphate. Second, the mitochondrial outer membrane enzyme glycerol-3-phosphate acyltransferase esterifies an acyl-group to the sn-1 position of sn-glycerol 3-phosphate to form 1-acyl-sn-glycerol 3-phosphate (lysophosphatidic acid or LPA). Third, the enzyme 1-acyl-sn-glycerol-3-phosphate acyltransferase converts LPA into phosphatidic acid (PA or 1,2-diacyl-sn-glycerol 3-phosphate) by esterifying an acyl-group to the sn-2 position of the glycerol backbone. PA is then transferred to the inner mitochondrial membrane to continue cardiolipin synthesis. Fourth, magnesium-dependent phosphatidate cytidylyltransferase catalyzes the conversion of PA into CDP-diacylglycerol. Fifth, CDP-diacylglycerol--glycerol-3-phosphate 3-phosphatidyltransferase synthesizes phosphatidylglycerophosphate (PGP). Sixth, phosphatidylglycerophosphatase and protein-tyrosine phosphatase dephosphorylates PGP to form phosphatidylglycerol (PG). Last, cardiolipin synthase catalyzes the synthesis of cardiolipin by transferring a phosphatidyl group from a second CDP-diacylglycerol to PG. It requires a divalent metal cation cofactor.

References:
PMID 16678169, PMID 21173190, PMID 22409430, PMID 18238778, PMID 24549054, PMID 7772607, PMID 14702039, PMID 17974005